PWY-8086-GS in Stanieria cyanosphaera
Subsystem of Stanieria-Cyanosphaera (paromita98/RECONSTRUCTION-OF-GENOME-SCALE-METABOLIC-MODEL), a genome-scale metabolic model of Stanieria cyanosphaera. It holds 9 reactions and 5 genes.

reaction | equation | compartment | EC | gene rule | PMID
rxn00499_c0: (S)-Lactate:NAD+ oxidoreductase | NAD + L-Lactate <-> H+ + Pyruvate + NADH | cytosol | 1.1.1.27 | NC_019765_1_171322_172248 | -
rxn00799_c0: (S)-malate hydro-lyase (fumarate-forming) | L-Malate <-> H2O + Fumarate | cytosol | 4.2.1.2 | NC_019748_1_273229_274602 | -
rxn08527_c0: fumarate reductase | Fumarate + Menaquinol 8 -> Succinate + Menaquinone 8 | cytosol | 1.3.5.1 | NC_019748_1_1570805_1570092 and NC_019748_1_2134632_2136218 | -
rxn13706_c0: succinate dehydrogenase (menaquinol 7:0 proton) | Fumarate [cytosol] + mql7 [extracellular space] <-> Succinate [cytosol] + Menaquinone 7 [extracellular space] | several | 1.3.5.1 | NC_019748_1_1570805_1570092 and NC_019748_1_2134632_2136218 | -
rxn08528_c0: fumarate reductase | Fumarate + 2-Demethylmenaquinol 8 -> Succinate + 2-Demethylmenaquinone 8 | cytosol | 1.3.5.1 | NC_019748_1_1570805_1570092 and NC_019748_1_2134632_2136218 | -
rxn10619_c0: fumarate reductase | Fumarate + Menaquinol6 -> Succinate + Menaquinone6 | cytosol | 1.3.5.1, 1.3.5.4 | NC_019748_1_1570805_1570092 and NC_019748_1_2134632_2136218 | -
rxn13707_c0: succinate dehydrogenase (methylmenaquinol 7: 0proton) | Fumarate [cytosol] + methymenaquinol 7 [extracellular space] -> Succinate [cytosol] + methylmenaquinone 7 [extracellular space] | several | 1.3.5.1 | NC_019748_1_1570805_1570092 and NC_019748_1_2134632_2136218 | -
rxn02228_c0: 3-Mercaptolactate:NAD+ oxidoreductase | NAD + 3-Mercaptolactate <-> H+ + NADH + Mercaptopyruvate | cytosol | 1.1.1.27 | NC_019765_1_171322_172248 | -
rxn15539_c0: methylmalonyl-CoA carboxy-lyase | H+ + L-methylmalonyl-CoA -> CO2 + Propionyl-CoA | cytosol | 4.1.1.9 | NC_019748_1_1023790_1025004 | -